Quorum sensing - Pedobacter sp. PACM 27299
KEGG pathway pep02024
Organism: Pedobacter sp. PACM 27299 (Prokaryotes > Bacteria > Bacteroidota > Pedobacter)
Genes are placed on KEGG's reference pathway by orthology. The organism may not use every step.
Class: Cellular Processes > Cellular community - prokaryotes

Quorum sensing (QS) is a regulatory system that allows bacteria to share information about cell density and adjust gene expression accordingly. All QS bacteria produce and release chemical signal molecules called autoinducers (AIs) that increase in concentration as a function of cell density. The most commonly studied AIs belong to one of the following three categories: acylated homoserine lactones, also referred to as AI-1, used by Gram-negative bacteria; peptide signals, used by Gram-positive bacteria; and AI-2, used by both Gram-negative and Gram-positive bacteria. QS can be divided into at least 4 steps: production of AIs by the bacterial cell; release of AIs, either actively or passively, into the surrounding environment; recognition of AIs by specific receptors; and leading to changes in gene regulation once they exceed a threshold concentration. The processes controlled by QS include virulence, competence, conjugation, antibiotic production, motility, sporulation, and biofilm formation.

## Genes
- AQ505_01115: anthranilate synthase [K01657; EC 4.1.3.27]
- AQ505_01120: anthranilate synthase subunit II [K01658; EC 4.1.3.27]
- AQ505_09905: pectate lyase [K01728; EC 4.2.2.2]
- AQ505_11860: hypothetical protein [K20276]
- AQ505_01920: hypothetical protein [K20276]
- AQ505_02785: hypothetical protein [K20276]
- AQ505_17615: hypothetical protein [K20276]
- AQ505_19555: AMP-binding protein [K01897; EC 6.2.1.3]
- AQ505_02860: AMP-dependent synthetase [K01897; EC 6.2.1.3]
- AQ505_14110: riboflavin biosynthesis protein RibD [K11752; EC 3.5.4.26, 1.1.1.193]
- AQ505_07680: RND transporter [K18139]
- AQ505_21765: hypothetical protein [K18139]
- AQ505_13785: RND transporter [K18139]
- AQ505_14615: RND transporter [K18139]
- AQ505_14875: hypothetical protein [K18139]
- AQ505_14985: hypothetical protein [K11031]
- AQ505_14990: hypothetical protein [K11031]
- AQ505_03795: ABC transporter substrate-binding protein [K02035]
- AQ505_03250: ABC transporter permease [K02033]
- AQ505_24305: peptide transporter [K02034]
- AQ505_19215: ABC transporter ATP-binding protein [K02031]
- AQ505_07525: preprotein translocase YidC [K03217]
- AQ505_20905: preprotein translocase subunit SecD [K12257]
- AQ505_22755: elongation factor Tu [K03073]
- AQ505_24890: preprotein translocase subunit SecG [K03075]
- AQ505_23530: preprotein translocase subunit SecY [K03076]
- AQ505_21000: preprotein translocase subunit YajC [K03210]
- secA (AQ505_24710): preprotein translocase subunit SecA [K03070; EC 7.4.2.8]
- AQ505_03915: signal recognition particle-docking protein FtsY [K03110]
- AQ505_00105: signal recognition particle [K03106; EC 3.6.5.4]
- AQ505_24210: phospholipase C, phosphocholine-specific [K01114; EC 3.1.4.3]
- AQ505_08380: phospholipase C, phosphocholine-specific [K01114; EC 3.1.4.3]
- AQ505_08925: hypothetical protein [K20483; EC 3.13.2.4]
- AQ505_14565: hypothetical protein [K20483; EC 3.13.2.4]
